N-glycan degradation in Escherichia coli O104 H4 str 04 8351
Subsystem of AGORA2 Escherichia coli O104 H4 str 04 8351, a genome-scale metabolic model of Escherichia coli O104 H4 str 04 8351, version 2.01. It holds 7 reactions and 7 genes.

1. CMP-N-acetylneuraminate:alpha-N-acetylneuraminyl-2,3-beta-D-galactoside alpha-2,8-N-acetylneuraminyltransferase (ANANBGANANT)
   CMP-N-acetyl-beta-neuraminate(2-) + alpha-N-acetylneuraminosyl-(2->3)-beta-D-galactosyl-(1->4)-beta-D-glucosylceramide(1-) <-> CMP + GD3 + proton  (cytosol)
   Genes: WP_000347235.1 or EUDG_RS04435

2. CMP-N-acetylneuraminate:alpha-N-acetylneuraminyl-2,3-beta-D-galactoside alpha-2,8-N-acetylneuraminyltransferase (ANANGAANT)
   alpha-N-Acetylneuraminyl-2,3-beta-D-galactosyl-R + CMP-N-acetyl-beta-neuraminate(2-) <-> alpha-N-Acetylneuraminyl-2,8-alpha-N-acetylneuraminyl-2,3-beta-D- galactosyl-R + CMP + proton  (cytosol)
   Genes: WP_000347235.1 or EUDG_RS04435

3. Acylneuraminyl hydrolase (ANH)
   N-acetylneuraminate + GT1b <-> GQ1 + Water  (cytosol)
   Genes: WP_000871517.1

4. Acylneuraminyl hydrolase (ANMNLH)
   N-acetylneuraminate + D-galactosyl-N-acylsphingosine + proton <-> N-Acetylneuraminyl-Galactosylceramide + Water  (cytosol)
   Genes: WP_000871517.1

5. beta-L-galactose-1-phosphate phosphohydrolase (BGALPPH)
   D-galactopyranose 1-phosphate + Water <-> L-Galactose + hydrogenphosphate  (cytosol)
   Genes: WP_001299673.1

6. D-Galactosyl-N-acetyl-D-galactosaminyl-(N-acetylneuraminyl)-D- galactosyl-D-glucosylceramide galactohydrolase (GAGDGGCGH)
   ganglioside GM1 + Water <-> N-Acetyl-D-galactosaminyl-1,4-beta-N-acetylneuraminyl-2,3-alpha-D- galactosyl-1,4-beta-D-glucosylceramide + D-Galactose  (cytosol)
   Genes: EUDG_RS04770

7. UDP-alpha-D-galactose:D-galactosyl-(1->4)-beta-D-glucosyl-R 3-beta-galactosyltransferase (GALGGT)
   D-Galactosyl-1,4-beta-D-glucosyl-R + UDP-D-galactose(2-) <-> D-Galactosyl-1,3-beta-D-galactosyl-1,4-beta-D-glucosyl-R + proton + UDP  (cytosol)
   Genes: EUDG_RS05580 or WP_000139667.1